A KEGG organism pathway
Organism: Cavenderia fasciculata (cellular slime mold) (Eukaryotes > Protists > Amoebozoa > Dictyostelia)
Derived from the reference map by orthology, which does not show that the pathway is active here.

Reactions:
1-Hydroxymethylnaphthalene => 1-Naphthaldehyde. 1-Hydroxymethylnaphthalene + NAD+ <=> 1-Naphthaldehyde + NADH + H+ (R06917, EC 1.1.1.1). Catalysed by S-(hydroxymethyl)glutathione dehydrogenase / alcohol dehydrogenase: adh5 (DFA_11040).
(2-Naphthyl)methanol => 2-Naphthaldehyde. (2-Naphthyl)methanol + NAD+ <=> 2-Naphthaldehyde + NADH + H+ (R06927, EC 1.1.1.1). Catalysed by S-(hydroxymethyl)glutathione dehydrogenase / alcohol dehydrogenase: adh5.

Name of this pathway: Degradation of aromatic compounds - Cavenderia fasciculata (cellular slime mold)
KEGG pathway dfa01220
Class: Pathway map

Microorganisms are known to be capable of degrading diverse chemical substances including man-made chemicals in the environment that are mostly aromatic compounds. This diagram illustrates combination patterns of reaction modules for biodegradation of aromatic compounds, consisting of three main types of ring dihydroxylation modules, followed by meta- or ortho-cleavage modules, together with an optional preprocessing module for converting methyl group to carboxyl group on the aromatic ring.
